Mycoplasmoidaceae_MAG_06__testmultiplegenomes_RAST_fbamodel_SEED_model (TheMEMOLab/SalmonMicrobialGenomeAtlas_SMGA): Pentose phosphate pathway
Organism: an organism or community that the file does not name
6 reactions and 8 genes.
The model file names no subsystems; reactions are grouped by the subsystem or pathway that their identifiers have in BiGG, VMH, KEGG or MetaCyc, so a group may be only a fragment of its pathway.

- deoxyribose-5-phosphate <=> Acetaldehyde + Glyceraldehyde3-phosphate in the cytosol_0. 2 deoxy D ribose 5 phosphate acetaldehyde lyase D glyceraldehyde 3 phosphate forming (EC 4.1.2.4), encoded by Mycoplasmoidaceae_MAG_06__testmultiplegenomes.RAST.CDS.513.
- Glyceraldehyde3-phosphate + Sedoheptulose7-phosphate <=> ribose-5-phosphate + D-Xylulose5-phosphate in the cytosol_0. Sedoheptulose 7 phosphate D glyceraldehyde 3 phosphate glycolaldehyde transferase (EC 2.2.1.1), encoded by Mycoplasmoidaceae_MAG_06__testmultiplegenomes.RAST.CDS.370.
- ribose-5-phosphate <=> D-Ribulose5-phosphate in the cytosol_0. D ribose 5 phosphate aldose ketose isomerase (EC 5.3.1.6), encoded by Mycoplasmoidaceae_MAG_06__testmultiplegenomes.RAST.CDS.671.
- D-Ribulose5-phosphate <=> D-Xylulose5-phosphate in the cytosol_0. D-Ribulose-5-phosphate 3-epimerase (EC 5.1.3.1), encoded by Mycoplasmoidaceae_MAG_06__testmultiplegenomes.RAST.CDS.686.
- ATP + ribose-5-phosphate <=> AMP + H+ + PRPP in the cytosol_0. ATP D ribose 5 phosphate diphosphotransferase (EC 2.7.6.1), encoded by Mycoplasmoidaceae_MAG_06__testmultiplegenomes.RAST.CDS.783.
- Ribose 1-phosphate <=> ribose-5-phosphate in the cytosol_0. D-Ribose 1,5-phosphomutase (EC 5.4.2.2, 5.4.2.7), encoded by Mycoplasmoidaceae_MAG_06__testmultiplegenomes.RAST.CDS.1198 or Mycoplasmoidaceae_MAG_06__testmultiplegenomes.RAST.CDS.966 or Mycoplasmoidaceae_MAG_06__testmultiplegenomes.RAST.CDS.1197.